tRNA charging in an organism or community that the file does not name
Subsystem of curated_model_2017_09_19_13:35:42 (gulermalaria/iPfal17_curation), a genome-scale metabolic model of an organism or community that the file does not name. It holds 22 reactions and 36 genes.
The model file names no subsystems; reactions are grouped by the subsystem or pathway that their identifiers have in BiGG, VMH, KEGG or MetaCyc, so a group may be only a fragment of its pathway.

reaction | equation | compartment | EC | gene rule | PMID
SERTRS2: Serine-tRNA ligase | ATP + L_Serine + tRNA_SeCys -> AMP + Diphosphate + L Seryl tRNA Sec | cytoplasm | 6.1.1.11 | PF07_0073 or PFL0770w | -
SERTRS: Serine-tRNA ligase | ATP + L_Serine + tRNA_Ser -> AMP + Diphosphate + L Seryl tRNA Ser | cytoplasm | 6.1.1.11 | PF07_0073 or PFL0770w | -
ILETRS: Isoleucine-tRNA ligase | ATP + L_Isoleucine + tRNA_Ile -> AMP + L Isoleucyl tRNA Ile + Diphosphate | cytoplasm | 6.1.1.5 | PF13_0179 | -
LEUTRS: Leucine-tRNA ligase | ATP + L_Leucine + tRNA_Leu -> AMP + L Leucyl tRNA Leu + Diphosphate | cytoplasm | 6.1.1.4 | PF08_0011 or PFF1095w | -
VALTRS: Valine-tRNA ligase | ATP + tRNA_Val + L_Valine -> AMP + Diphosphate + L Valyl tRNA Val | cytoplasm | 6.1.1.9 | PF14_0589 or PFC0470w | -
TYRTRS: Tyrosine-tRNA ligase | ATP + tRNA_Tyr + L_Tyrosine -> AMP + Diphosphate + L Tyrosyl tRNA Tyr | cytoplasm | 6.1.1.1 | MAL8P1_125 or PF11_0181 | -
ALATRS: Alanine-tRNA ligase | L_Alanine + ATP + tRNA_Ala -> L Alanyl tRNA Ala + AMP + Diphosphate | cytoplasm | 6.1.1.7 | PF13_0354 | -
CYSTRS: Cysteine-tRNA ligase | ATP + L_Cysteine + tRNA_Cys -> AMP + L Cysteinyl tRNA Cys + Diphosphate | cytoplasm | 6.1.1.15, 6.1.1.16 | PF10_0149 | -
HISTRS: Histidine-tRNA ligase | ATP + L_Histidine + tRNA_His -> AMP + L Histidyl tRNA His + Diphosphate | cytoplasm | 6.1.1.21 | PF14_0428 | -
THRTRS: Threonine-tRNA ligase | ATP + L_Threonine + tRNA_Thr -> AMP + Diphosphate + L Threonyl tRNA Thr | cytoplasm | 6.1.1.3 | PF11_0270 | -
ARGTRS: Arginyl-tRNA synthetase | L_Arginine + ATP + tRNA_Arg -> AMP + L Arginyl tRNA Arg + Diphosphate | cytoplasm | 6.1.1.19 | PFL0900c or PFI0680c | -
SELCYSS: Selenocysteine synthase | H2O + psertrna_sec + Selenophosphate -> 2 Phosphate + L Selenocysteinyl tRNA Sec | cytoplasm | 2.9.1.1 | PFL0255c and PFF1425w | -
TRPTRS: Tryptophanyl-tRNA synthetase | ATP + tRNA_Trp + L_Tryptophan -> AMP + Diphosphate + L Tryptophanyl tRNA Trp | cytoplasm | 6.1.1.2 | PF13_0205 or PFL2485c | -
GLNTRS: Glutaminyl-tRNA synthetase | ATP + L_Glutamine + tRNA_Gln -> AMP + L Glutaminyl tRNA Gln + Diphosphate | cytoplasm | 6.1.1.18 | PF13_0170 | -
METTRS: Methionyl-tRNA synthetase | ATP + L_Methionine + tRNA_Met -> AMP + L Methionyl tRNA Met + Diphosphate | cytoplasm | 6.1.1.10 | PF10_0053 or PF10_0340 | -
FMETTRS: methionyl-tRNA formyltransferase | 10_Formyltetrahydrofolate + L Methionyl tRNA Met -> N Formylmethionyl tRNA + H + 5 6 7 8 Tetrahydrofolate | cytoplasm | 2.1.2.9 | MAL13P1_67 | -
ASNTRS: Asparaginyl-tRNA synthetase | L_Asparagine + ATP + tRNA_Asn -> AMP + L Asparaginyl tRNA Asn + Diphosphate | cytoplasm | 6.1.1.22 | PFB0525w or PFE0475w | -
PHETRS: Phenylalanyl-tRNA synthetase | ATP + L_Phenylalanine + tRNA_Phe -> AMP + L Phenylalanyl tRNA Phe + Diphosphate | cytoplasm | 6.1.1.20 | (PF11_0051 and PFL1540c) or PFA0480w or PFF0180w | -
PROTRS: Prolyl-tRNA synthetase | ATP + L_Proline + tRNA_Pro -> AMP + Diphosphate + L Prolyl tRNA Pro | cytoplasm | 6.1.1.15 | PFI1240c or PFL0670c | -
ASPTRS: Aspartyl-tRNA synthetase | L_Aspartate + ATP + tRNA_Asp -> AMP + L Aspartyl tRNA Asp + Diphosphate | cytoplasm | 6.1.1.12, 6.1.1.23 | PFA0145c or PFE0715w | -
GLYTRS: Glycyl-tRNA synthetase | ATP + Glycine + tRNA_Gly -> AMP + Glycyl tRNA Gly + Diphosphate | cytoplasm | 6.1.1.14 | PF14_0198 | -
LYSTRS: Lysyl-tRNA synthetase | ATP + L_Lysine + tRNA_Lys -> AMP + L Lysine tRNA Lys + Diphosphate | cytoplasm | 6.1.1.6 | PF13_0262 or PF14_0166 | -

Genes: PF07_0073, PFL0770w, PF13_0179, PF08_0011, PFF1095w, PF14_0589, PFC0470w, MAL13P1_67, MAL8P1_125, PF11_0181, PF13_0354, PF10_0149, PF14_0428, PF11_0270, PFL0900c, PFI0680c, PFL0255c, PFF1425w, PF13_0205, PFL2485c, PF13_0170, PF10_0053, PF10_0340, PFB0525w, PFE0475w, PF11_0051, PFL1540c, PFA0480w, PFF0180w, PFI1240c, PFL0670c, PFA0145c, PFE0715w, PF14_0198, PF13_0262, PF14_0166